Recon3D (draeger-lab/ModelPolisher): Transport, nuclear
Organism: Homo sapiens
71 reactions and 4 genes.

reaction | equation | compartment | EC | gene rule | PMID
35CGMPtn: 35CGMP Nuclear Transport | 3,5-Cyclic Guanosine Monophosphate [cytosol] <-> 3,5-Cyclic Guanosine Monophosphate [nucleus] | several | - | - | -
ACCOAtn: Acetyl Coenzyme A Transport, Nuclear | Acetyl Coenzyme A [cytosol] <-> Acetyl Coenzyme A [nucleus] | several | - | - | -
ACHtn: Acetylcholin Transport, Nuclear through Pores | Acetylcholine [nucleus] <-> Acetylcholine [cytosol] | several | - | - | -
ACNAMtn: N-Acetylneuraminate Nuclear Import | N-Acetylneuraminate [cytosol] -> N-Acetylneuraminate [nucleus] | several | - | - | -
ATPtn: ATP Diffusion in Nucleus | ATP [cytosol] <-> ATP [nucleus] | several | - | - | -
BIOCYTtn: Biocytin Transport, Nuclear | Biocytin [cytosol] <-> Biocytin [nucleus] | several | - | - | 16011464, 5867120, 7758201, 8593541
BTNtn: Biotin Transport, Nuclear | Biotin [cytosol] <-> Biotin [nucleus] | several | - | - | 16011464, 5867120, 7758201, 8593541
CHOLtn: Choline Transport, Nuclear Through Pores | Choline [cytosol] <-> Choline [nucleus] | several | - | - | -
CMPACNAtn: Transport of Cytidine-5'-Monophosphate-N-Acetyl-Beta-Neuraminate, Nuclear | Cytidine-5'-Monophosphate-N-Acetyl-Beta-Neuraminate [nucleus] -> Cytidine-5'-Monophosphate-N-Acetyl-Beta-Neuraminate [cytosol] | several | - | - | -
COAtn: Transport of Coenzyme A, Nuclear | CoA [cytosol] <-> CoA [nucleus] | several | - | - | -
CTPtn: Transport of CTP (Diffusion), Nuclear | Cytidine-5'-Triphosphate [cytosol] <-> Cytidine-5'-Triphosphate [nucleus] | several | - | - | -
CYTDtn: Cytidine Transport in Nucleus | Cytidine [cytosol] <-> Cytidine [nucleus] | several | - | - | -
DATPtn: DATP Diffusion in Nucleus | Deoxyadenosine Triphosphate [cytosol] <-> Deoxyadenosine Triphosphate [nucleus] | several | - | - | -
DCTPtn: DCTP Diffusion in Nucleus | Deoxycytidine-5'-Triphosphate [cytosol] <-> Deoxycytidine-5'-Triphosphate [nucleus] | several | - | - | -
DGTPtn: DGTP Diffusion in Nucleus | Deoxyguanosine-5'-Triphosphate [cytosol] <-> Deoxyguanosine-5'-Triphosphate [nucleus] | several | - | - | -
DIDPtn: Transport of dIDP, Nuclear | Deoxyinosine-5'-Diphosphate [cytosol] <-> Deoxyinosine-5'-Diphosphate [nucleus] | several | - | - | -
DITPtn: Transport of dITP, Nuclear | Deoxyinosine-5'-Triphosphate [cytosol] <-> Deoxyinosine-5'-Triphosphate [nucleus] | several | - | - | -
DNADtn: Transport of DNAD, Nuclear through Pore | Deamino-Nad+ [cytosol] <-> Deamino-Nad+ [nucleus] | several | - | - | -
DTDPtn: Transport of dTDP, Nuclear | Deoxythymidine-5'-Diphosphate [cytosol] <-> Deoxythymidine-5'-Diphosphate [nucleus] | several | - | - | -
DTTPtn: Transport of dTTP, Nuclear | Deoxythymidine-5'-Triphosphate [cytosol] <-> Deoxythymidine-5'-Triphosphate [nucleus] | several | - | - | -
DUDPtn: Transport of dUDP, Nuclear | Deoxyuridine-5'-Diphosphate [cytosol] <-> Deoxyuridine-5'-Diphosphate [nucleus] | several | - | - | -
DUMPtn: Transport of dUMP, Nuclear | Deoxyuridine-5'-Monophosphate [cytosol] <-> Deoxyuridine-5'-Monophosphate [nucleus] | several | - | - | -
DURItn: Transport of Deoxyuridine, Nuclear | Deoxyuridine [cytosol] <-> Deoxyuridine [nucleus] | several | - | - | -
GMPtn: Transport of GMP, Nuclear | Guanosine-5'-Monophosphate [cytosol] <-> Guanosine-5'-Monophosphate [nucleus] | several | - | - | -
H2O2tn: Hydrogen Peroxide Nuclear Transport | Hydrogen Peroxide [cytosol] <-> Hydrogen Peroxide [nucleus] | several | - | - | 2989289
H2Otn: H2O Transport, Nuclear | H2O [nucleus] <-> H2O [cytosol] | several | - | - | -
HRETNtn: 4-Hydroxyretinoic Acid Transport, Nuclear | 4 Hydroxy Retinoic Acid [cytosol] <-> 4 Hydroxy Retinoic Acid [nucleus] | several | - | - | 1503811
IDPtn: Transport of IDP, Nuclear | Inosine-5'-Diphosphate [cytosol] <-> Inosine-5'-Diphosphate [nucleus] | several | - | - | -
ITPtn: Transport of ITP, Nuclear | Iinosine-5'-Triphosphate [cytosol] <-> Iinosine-5'-Triphosphate [nucleus] | several | - | - | -
LYStn: Transport of L-Lysine, Nuclear | L-Lysine [cytosol] <-> L-Lysine [nucleus] | several | - | - | -
MI14Ptn: Inositol 1, 4-Bisphosphate Nuclear Transport (Diffusion) | (1R,2R,3R,4R,5R,6S)-2,3,5,6-Tetrahydroxy-4-(Phosphonatooxy)Cyclohexyl Phosphate [cytosol] <-> (1R,2R,3R,4R,5R,6S)-2,3,5,6-Tetrahydroxy-4-(Phosphonatooxy)Cyclohexyl Phosphate [nucleus] | several | - | - | -
MI1P_Dtn: Inositol 1-Phosphate Nuclear Transport (Diffusion) | 1D-Myo-Inositol 1-Phosphate [cytosol] <-> 1D-Myo-Inositol 1-Phosphate [nucleus] | several | - | - | -
MINOHPtn: Inositol Hexakisphosphate Nuclear Transport (Diffusion) | Myo-Inositol Hexakisphosphate [cytosol] <-> Myo-Inositol Hexakisphosphate [nucleus] | several | - | - | -
NADtn: Transport of NAD, Nuclear Through Pores | NAD+ [nucleus] <-> NAD+ [cytosol] | several | - | - | -
NH4tn: Transport of Ammonium ion, Nuclear | Ammonium [cytosol] <-> Ammonium [nucleus] | several | - | - | -
NICRNTtn: Transport of Nicotinate D-Ribonucleotide, Nuclear through Pore | Nicotinate D-Ribonucleotide [cytosol] <-> Nicotinate D-Ribonucleotide [nucleus] | several | - | - | -
NMNtn: Transport of Nicotinamide Ribotide, Nuclear through Pore | Nicotinamide Ribotide [cytosol] <-> Nicotinamide Ribotide [nucleus] | several | - | - | -
O2Stn: Transport of peroxide Anion via Diffusion, Nuclear | Superoxide [cytosol] <-> Superoxide [nucleus] | several | - | - | 12939409
O2tn: Transport of Oxygen, Nuclear | Oxygen [cytosol] <-> Oxygen [nucleus] | several | - | - | -
ORETNtn: 4-Oxo-Retinoic Acid Transport, Nuclear | 4-Oxo-13-Cis-Retinoate [cytosol] <-> 4-Oxo-13-Cis-Retinoate [nucleus] | several | - | - | 1503811
ORETNtn2: 13-Cis-4-Oxo-Retinoic Acid Transport, Nuclear | 13-Cis-Oxo-Retinoic Acid [cytosol] <-> 13-Cis-Oxo-Retinoic Acid [nucleus] | several | - | - | 1503811
PA_HStn: Phosphatidate Transport, Nuclear | Phosphatidate [cytosol] <-> Phosphatidate [nucleus] | several | - | - | -
PAIL_HStn: Phosphatidylinositol Nuclear Transport (Diffusion) | 1-Phosphatidyl-1D-Myo-Inositol [cytosol] <-> 1-Phosphatidyl-1D-Myo-Inositol [nucleus] | several | - | - | -
PAIL45P_HStn: Phosphatidylinositol 4, 5-Bisphosphate Nuclear Transport (Diffusion) | Phosphatidylinositol 4,5-Bisphosphate [cytosol] <-> Phosphatidylinositol 4,5-Bisphosphate [nucleus] | several | - | - | -
PAIL4P_HStn: Phosphatidylinositol 4-Phosphate Nuclear Transport (Diffusion) | 1-Phosphatidyl-1D-Myo-Inositol 4-Phosphate [cytosol] <-> 1-Phosphatidyl-1D-Myo-Inositol 4-Phosphate [nucleus] | several | - | - | -
PItn: Phosphate Transport, Nuclear | Orthophosphate [nucleus] <-> Orthophosphate [cytosol] | several | - | - | -
PPMI12346Ptn: 5-Diphosphatidylinositol Pentakisphosphate Nuclear Transport (Diffusion) | 5-Diphosphoinositol Pentakisphosphate [cytosol] <-> 5-Diphosphoinositol Pentakisphosphate [nucleus] | several | - | - | -
RAtn: Retinoate Transport, Nuclear | All-Trans-Retinoate [cytosol] <-> All-Trans-Retinoate [nucleus] | several | - | - | 1503811
RAtn3: 13-Cis-Retinoic Acid Transport, Nuclear | 13-Cis-Retinoate [cytosol] <-> 13-Cis-Retinoate [nucleus] | several | - | - | 1503811
Uritn: Uridine Transport in Nucleus | Uridine [cytosol] <-> Uridine [nucleus] | several | - | - | -
UTPtn: UTP Diffusion in Nucleus | Uridine-5'-TrIphosphate [cytosol] <-> Uridine-5'-TrIphosphate [nucleus] | several | - | - | -
r1459: Transport Reaction | Diphosphate [cytosol] <-> Diphosphate [nucleus] | several | - | - | -
1a25DHVITD3TRn: Tanslocation of 1-Alpha, 25-Dihydroxyvitamin D3 to Nucleus | Calcitriol [cytosol] -> Calcitriol [nucleus] | several | - | - | 16374421
4ABUTtcn: Transport of GABA | 4-Aminobutanoate [cytosol] -> 4-Aminobutanoate [nucleus] | several | - | - | -
UDPGALt2n: UDPgalactose Transport (Nuclear) | Uridine-5'-Diphosphate-D-Galactose [cytosol] -> Uridine-5'-Diphosphate-D-Galactose [nucleus] | several | - | - | -
PCHOL_HStn: Phosphatidylcholine Scramblase | Phosphatidylcholine [cytosol] <-> Phosphatidylcholine [nucleus] | several | - | - | -
CHOLPtn: Choline Phosphate Intracellular Transport | Choline Phosphate [cytosol] <-> Choline Phosphate [nucleus] | several | - | - | -
SPHGNtn: Sphinganine Intracellular Transport | Sphinganine [cytosol] <-> Sphinganine [nucleus] | several | - | - | -
SPHINGStn: Sphingosine Intracellular Transport | Sphingosine [cytosol] <-> Sphingosine [nucleus] | several | - | - | -
GDA1tn: Transport of Gd1A | N-Acetylneuraminosyl-D-Galactosyl-N-Acetyl-D-Galactosaminyl-(N-Acetylneuraminosyl)-D-Galactosyl-D-Glucosylceramide Dianion [cytosol] <-> Gda1 Hs [nucleus] | several | - | - | -
GALSIDEtn: Galactocerebroside Intracellular Transport | D-Galactosyl-N-Acylsphingosine [cytosol] <-> D-Galactosyl-N-Acylsphingosine [nucleus] | several | - | - | -
CERT1tn: Ceramide Transport Protei | N-Acylsphingosine [cytosol] <-> N-Acylsphingosine [nucleus] | several | - | - | -
GD1Atn: Transport of Gd1A | N-Acetylneuraminosyl-D-Galactosyl-N-Acetyl-D-Galactosaminyl-(N-Acetylneuraminosyl)-D-Galactosyl-D-Glucosylceramide Dianion [cytosol] -> N-Acetylneuraminosyl-D-Galactosyl-N-Acetyl-D-Galactosaminyl-(N-Acetylneuraminosyl)-D-Galactosyl-D-Glucosylceramide Dianion [nucleus] | several | - | - | -
HMR_0984: HMR 0984 | Arachidonate [cytosol] <-> Arachidonate [nucleus] | several | - | - | -
HMR_1095: HMR 1095 | H+ [cytosol] <-> H+ [nucleus] | several | - | - | -
HMR_2585: Prostaglandin-Endoperoxide Synthase | Oxygen + H+ + NADPH + Timnodonic Acid C20:5, N-3 -> H2O + NADP+ + 18R-Hydroxy-5Z,8Z,11Z,14Z,16E-Eicosapentaenoic Acid | cytosol | 1.14.99.1 | PTGS2 or PTGS1 | -
HMR_6617: HMR 6617 | Reduced Thioredoxin [cytosol] <-> Reduced Thioredoxin [nucleus] | several | - | - | -
HMR_6619: HMR 6619 | Oxidized Thioredoxin [cytosol] <-> Oxidized Thioredoxin [nucleus] | several | - | - | -
HMR_7712 | AMP [cytosol] <-> AMP [nucleus] | several | - | - | -
HMR_8476: HMR 8476 | Deoxycytidine [cytosol] <-> Deoxycytidine [nucleus] | several | - | SLC29A1 or SLC29A2 | 12838422, 12006583, 14747464, 16595656, 17187757, 17279066, 7479738
HMR_9674: HMR 9674 | Diglyceride [nucleus] -> Diglyceride [cytosol] | several | - | - | -